Recon4_BRCA (SysBioChalmers/EnzymeConstrained_humanModels): Transport, extracellular (part 4 of 11)
Organism: Homo sapiens
2163 reactions and 352 genes.

- alanine [cytosol] + glutamine [extracellular] + Na+ [extracellular] => alanine [extracellular] + glutamine [cytosol] + Na+ [cytosol]. HMR_5618, encoded by SLC7A6 or SLC1A5.
- alanine [extracellular] + Na+ [extracellular] + serine [cytosol] => alanine [cytosol] + Na+ [cytosol] + serine [extracellular]. HMR_5604, encoded by SLC7A6 or SLC1A5 or SLC1A4.
- alanine [cytosol] + Na+ [extracellular] + serine [extracellular] => alanine [extracellular] + Na+ [cytosol] + serine [cytosol]. HMR_5633, encoded by SLC7A6 or SLC1A5 or SLC1A4.
- alanine [extracellular] + methionine [cytosol] + Na+ [extracellular] => alanine [cytosol] + methionine [extracellular] + Na+ [cytosol]. HMR_5605, encoded by SLC7A6 or SLC7A5.
- alanine [cytosol] + methionine [extracellular] + Na+ [extracellular] => alanine [extracellular] + methionine [cytosol] + Na+ [cytosol]. HMR_5648, encoded by SLC7A6 or SLC7A5.
- alanine [extracellular] + Na+ [extracellular] + tryptophan [cytosol] => alanine [cytosol] + Na+ [cytosol] + tryptophan [extracellular]. HMR_5606, encoded by SLC7A6 or SLC7A5.
- alanine [cytosol] + Na+ [extracellular] + tryptophan [extracellular] => alanine [extracellular] + Na+ [cytosol] + tryptophan [cytosol]. HMR_5663, encoded by SLC7A6 or SLC7A5.
- alanine [extracellular] + Na+ [extracellular] + phenylalanine [cytosol] => alanine [cytosol] + Na+ [cytosol] + phenylalanine [extracellular]. HMR_5607, encoded by SLC7A6 or SLC7A5.
- alanine [cytosol] + Na+ [extracellular] + phenylalanine [extracellular] => alanine [extracellular] + Na+ [cytosol] + phenylalanine [cytosol]. HMR_5678, encoded by SLC7A6.
- alanine [extracellular] + Na+ [extracellular] + tyrosine [cytosol] => alanine [cytosol] + Na+ [cytosol] + tyrosine [extracellular]. HMR_5608, encoded by SLC7A6 or SLC7A5.
- alanine [cytosol] + Na+ [extracellular] + tyrosine [extracellular] => alanine [extracellular] + Na+ [cytosol] + tyrosine [cytosol]. HMR_5693, encoded by SLC7A6.
- alanine [extracellular] + cysteine [cytosol] + Na+ [extracellular] => alanine [cytosol] + cysteine [extracellular] + Na+ [cytosol]. HMR_5609, encoded by SLC7A6 or SLC1A5 or SLC1A4.
- alanine [cytosol] + cysteine [extracellular] + Na+ [extracellular] => alanine [extracellular] + cysteine [cytosol] + Na+ [cytosol]. HMR_5708, encoded by SLC7A6 or SLC1A5 or SLC1A4.
- alanine [extracellular] + leucine [cytosol] + Na+ [extracellular] => alanine [cytosol] + leucine [extracellular] + Na+ [cytosol]. HMR_5610, encoded by SLC7A6 or SLC7A5.
- alanine [cytosol] + leucine [extracellular] + Na+ [extracellular] => alanine [extracellular] + leucine [cytosol] + Na+ [cytosol]. HMR_5723, encoded by SLC7A6.
- alanine [extracellular] + Na+ [extracellular] + proline [cytosol] => alanine [cytosol] + Na+ [cytosol] + proline [extracellular]. HMR_5611, encoded by SLC7A6 or SLC7A5.
- alanine [cytosol] + Na+ [extracellular] + proline [extracellular] => alanine [extracellular] + Na+ [cytosol] + proline [cytosol]. HMR_5738, encoded by SLC7A6.
- alanine [extracellular] + asparagine [cytosol] + Na+ [extracellular] => alanine [cytosol] + asparagine [extracellular] + Na+ [cytosol]. HMR_5612, encoded by SLC7A6 or SLC1A5.
- alanine [cytosol] + asparagine [extracellular] + Na+ [extracellular] => alanine [extracellular] + asparagine [cytosol] + Na+ [cytosol]. HMR_5753, encoded by SLC7A6 or SLC1A5.
- alanine [extracellular] + Na+ [extracellular] + valine [cytosol] => alanine [cytosol] + Na+ [cytosol] + valine [extracellular]. HMR_5613, encoded by SLC7A6 or SLC7A5.
- alanine [cytosol] + Na+ [extracellular] + valine [extracellular] => alanine [extracellular] + Na+ [cytosol] + valine [cytosol]. HMR_5768, encoded by SLC7A6.
- alanine [extracellular] + Na+ [extracellular] + threonine [cytosol] => alanine [cytosol] + Na+ [cytosol] + threonine [extracellular]. HMR_5614, encoded by SLC7A6 or SLC1A5 or SLC1A4.
- alanine [cytosol] + Na+ [extracellular] + threonine [extracellular] => alanine [extracellular] + Na+ [cytosol] + threonine [cytosol]. HMR_5783, encoded by SLC7A6 or SLC1A5 or SLC1A4.
- alanine [extracellular] + homoserine [cytosol] + Na+ [extracellular] => alanine [cytosol] + homoserine [extracellular] + Na+ [cytosol]. HMR_5615, encoded by SLC7A6 or SLC7A5.
- alanine [cytosol] + homoserine [extracellular] + Na+ [extracellular] => alanine [extracellular] + homoserine [cytosol] + Na+ [cytosol]. HMR_5798, encoded by SLC7A6.
- alanine [extracellular] + isoleucine [cytosol] + Na+ [extracellular] => alanine [cytosol] + isoleucine [extracellular] + Na+ [cytosol]. HMR_5616, encoded by SLC7A6 or SLC7A5.
- alanine [cytosol] + isoleucine [extracellular] + Na+ [extracellular] => alanine [extracellular] + isoleucine [cytosol] + Na+ [cytosol]. HMR_5813, encoded by SLC7A6.
- alanine [extracellular] + lysine [cytosol] + Na+ [extracellular] => alanine [cytosol] + lysine [extracellular] + Na+ [cytosol]. HMR_5832, encoded by SLC7A6.
- alanine [cytosol] + lysine [extracellular] => alanine [extracellular] + lysine [cytosol]. HMR_5908, encoded by SLC7A9 or SLC7A6 or SLC3A1.
- alanine [extracellular] + arginine [cytosol] + Na+ [extracellular] => alanine [cytosol] + arginine [extracellular] + Na+ [cytosol]. HMR_5833, encoded by SLC7A6.
- alanine [cytosol] + arginine [extracellular] => alanine [extracellular] + arginine [cytosol]. HMR_5924, encoded by SLC7A9 or SLC7A6 or SLC3A1.
- alanine [extracellular] + Na+ [extracellular] + ornithine [cytosol] => alanine [cytosol] + Na+ [cytosol] + ornithine [extracellular]. HMR_5834, encoded by SLC7A6.
- alanine [cytosol] + ornithine [extracellular] => alanine [extracellular] + ornithine [cytosol]. HMR_5940, encoded by SLC7A9 or SLC7A6 or SLC3A1.
- alanine [extracellular] + histidine [cytosol] + Na+ [extracellular] => alanine [cytosol] + histidine [extracellular] + Na+ [cytosol]. HMR_5835, encoded by SLC7A6.
- alanine [cytosol] + histidine [extracellular] => alanine [extracellular] + histidine [cytosol]. HMR_5956, encoded by SLC7A9 or SLC7A6 or SLC3A1.
- alanine [extracellular] + citrulline [cytosol] + Na+ [extracellular] => alanine [cytosol] + citrulline [extracellular] + Na+ [cytosol]. HMR_5836, encoded by SLC7A6.
- alanine [cytosol] + citrulline [extracellular] => alanine [extracellular] + citrulline [cytosol]. HMR_5972, encoded by SLC7A9 or SLC7A6 or SLC3A1.
- alanine [extracellular] + H+ [extracellular] => alanine [cytosol] + H+ [cytosol]. HMR_6372, encoded by SLC36A1 or SLC36A4 or SLC36A3 or SLC36A2.
- alanine [extracellular] + glutamine [cytosol] <=> alanine [cytosol] + glutamine [extracellular]. L-Alanine/Glutamine Reversible Antiport, encoded by SLC7A10 or SLC3A2. PMID 10734121, 10863037, 14770310.
- alanine [extracellular] + glycine [cytosol] <=> alanine [cytosol] + glycine [extracellular]. L-Alanine/Glycine Reversible Antiport, encoded by SLC7A10 or SLC3A2. PMID 10734121, 10863037, 14770310.
- alanine [extracellular] + serine [cytosol] <=> alanine [cytosol] + serine [extracellular]. Amino Acid-Polyamine-Organocation (Apc) Tcdb:2.A.3.8.1, encoded by SLC7A5. PMID 14770309, 14770310.
- alanine [extracellular] + methionine [cytosol] <=> alanine [cytosol] + methionine [extracellular]. Amino Acid-Polyamine-Organocation (Apc) Tcdb:2.A.3.8.1, encoded by SLC7A5. PMID 14770309, 14770310.
- alanine [extracellular] + tryptophan [cytosol] <=> alanine [cytosol] + tryptophan [extracellular]. Amino Acid-Polyamine-Organocation (Apc) Tcdb:2.A.3.8.1, encoded by SLC7A5. PMID 14770309, 14770310.
- alanine [extracellular] + phenylalanine [cytosol] <=> alanine [cytosol] + phenylalanine [extracellular]. Amino Acid-Polyamine-Organocation (Apc) Tcdb:2.A.3.8.1, encoded by SLC7A5. PMID 14770309, 14770310.
- alanine [extracellular] + tyrosine [cytosol] <=> alanine [cytosol] + tyrosine [extracellular]. Amino Acid-Polyamine-Organocation (Apc) Tcdb:2.A.3.8.1, encoded by SLC7A5. PMID 14770309, 14770310.
- alanine [extracellular] + cysteine [cytosol] <=> alanine [cytosol] + cysteine [extracellular]. Amino Acid-Polyamine-Organocation (Apc) Tcdb:2.A.3.8.1, encoded by SLC7A5. PMID 14770309, 14770310.
- alanine [extracellular] + leucine [cytosol] <=> alanine [cytosol] + leucine [extracellular]. Amino Acid-Polyamine-Organocation (Apc) Tcdb:2.A.3.8.1, encoded by SLC7A5. PMID 14770309, 14770310.
- alanine [extracellular] + proline [cytosol] <=> alanine [cytosol] + proline [extracellular]. Amino Acid-Polyamine-Organocation (Apc) Tcdb:2.A.3.8.1, encoded by SLC7A5. PMID 14770309, 14770310.
- alanine [extracellular] + asparagine [cytosol] <=> alanine [cytosol] + asparagine [extracellular]. Amino Acid-Polyamine-Organocation (Apc) Tcdb:2.A.3.8.1, encoded by SLC7A5. PMID 14770309, 14770310.
- alanine [extracellular] + valine [cytosol] <=> alanine [cytosol] + valine [extracellular]. Amino Acid-Polyamine-Organocation (Apc) Tcdb:2.A.3.8.1, encoded by SLC7A5. PMID 14770309, 14770310.
- alanine [extracellular] + threonine [cytosol] <=> alanine [cytosol] + threonine [extracellular]. Amino Acid-Polyamine-Organocation (Apc) Tcdb:2.A.3.8.1, encoded by SLC7A5. PMID 14770309, 14770310.
- alanine [extracellular] + homoserine [cytosol] <=> alanine [cytosol] + homoserine [extracellular]. Amino Acid-Polyamine-Organocation (Apc) Tcdb:2.A.3.8.1, encoded by SLC7A5. PMID 14770309, 14770310.
- alanine [extracellular] + isoleucine [cytosol] <=> alanine [cytosol] + isoleucine [extracellular]. Amino Acid-Polyamine-Organocation (Apc) Tcdb:2.A.3.8.1, encoded by SLC7A5. PMID 14770309, 14770310.
- H2O + D-Alanyl-D-Alanine <=> 2 alanine in the cytosol. Hydrolysis of Alanylalanine, encoded by CNDP2 or CNDP1. PMID 6993048, 4919261, 20178671, 12473676.
- alanine [cytosol] + cystine [extracellular] => alanine [extracellular] + cystine [cytosol]. Transport of L-Cystine in Exchange of L-Alanine by B0, +At Transporter, encoded by SLC7A9 or SLC3A1. PMID 10958334, 19184091, 18195088, 11546643.
- alanine [extracellular] + H+ [cytosol] + Na+ [extracellular] => alanine [cytosol] + H+ [extracellular] + Na+ [cytosol]. HMR 9605, encoded by SLC38A5.
- alanine [extracellular] + arginine [cytosol] + H+ [extracellular] => alanine [cytosol] + arginine [extracellular] + H+ [cytosol]. Transport of Alanine by Y+Lat1 Or Y+Lat2 with Symporter of H, encoded by SLC7A6 or SLC7A7 or SLC3A2. PMID 11546643, 18195088.
- arginine [extracellular] => arginine [cytosol]. HMR_5068, encoded by SLC7A2 or SLC38A4 or SLC7A1 or SLC7A3.
- arginine [cytosol] + lysine [extracellular] <=> arginine [extracellular] + lysine [cytosol]. HMR_5578, encoded by SLC7A6 or SLC7A5 or SLC3A2.
- arginine [cytosol] + ornithine [extracellular] <=> arginine [extracellular] + ornithine [cytosol]. HMR_5582, encoded by SLC7A6 or SLC7A5.
- arginine [cytosol] + histidine [extracellular] <=> arginine [extracellular] + histidine [cytosol]. HMR_5583, encoded by SLC7A6 or SLC7A5.
- arginine [cytosol] + citrulline [extracellular] <=> arginine [extracellular] + citrulline [cytosol]. HMR_5584, encoded by SLC7A6 or SLC7A5.
- arginine [extracellular] + glycine [cytosol] => arginine [cytosol] + glycine [extracellular]. HMR_5923, encoded by SLC7A9 or SLC7A6 or SLC3A1.
- arginine [cytosol] + glycine [extracellular] + Na+ [extracellular] => arginine [extracellular] + glycine [cytosol] + Na+ [cytosol]. HMR_5828, encoded by SLC7A6.
- arginine [extracellular] + glutamine [cytosol] => arginine [cytosol] + glutamine [extracellular]. HMR_5925, encoded by SLC7A9 or SLC7A6 or SLC3A1.
- arginine [cytosol] + glutamine [extracellular] + Na+ [extracellular] => arginine [extracellular] + glutamine [cytosol] + Na+ [cytosol]. HMR_5838, encoded by SLC7A6.
- arginine [extracellular] + serine [cytosol] => arginine [cytosol] + serine [extracellular]. HMR_5926, encoded by SLC7A9 or SLC7A6 or SLC3A1.
- arginine [cytosol] + Na+ [extracellular] + serine [extracellular] => arginine [extracellular] + Na+ [cytosol] + serine [cytosol]. HMR_5843, encoded by SLC7A6.
- arginine [extracellular] + methionine [cytosol] => arginine [cytosol] + methionine [extracellular]. HMR_5927, encoded by SLC7A9 or SLC7A6 or SLC3A1.
- arginine [cytosol] + methionine [extracellular] + Na+ [extracellular] => arginine [extracellular] + methionine [cytosol] + Na+ [cytosol]. HMR_5848, encoded by SLC7A6.
- arginine [extracellular] + tryptophan [cytosol] => arginine [cytosol] + tryptophan [extracellular]. HMR_5928, encoded by SLC7A9 or SLC7A6 or SLC3A1.
- arginine [cytosol] + Na+ [extracellular] + tryptophan [extracellular] => arginine [extracellular] + Na+ [cytosol] + tryptophan [cytosol]. HMR_5853, encoded by SLC7A6.
- arginine [extracellular] + phenylalanine [cytosol] => arginine [cytosol] + phenylalanine [extracellular]. HMR_5929, encoded by SLC7A9 or SLC7A6 or SLC3A1.
- arginine [cytosol] + Na+ [extracellular] + phenylalanine [extracellular] => arginine [extracellular] + Na+ [cytosol] + phenylalanine [cytosol]. HMR_5858, encoded by SLC7A6.
- arginine [extracellular] + tyrosine [cytosol] => arginine [cytosol] + tyrosine [extracellular]. HMR_5930, encoded by SLC7A9 or SLC7A6 or SLC3A1.
- arginine [cytosol] + Na+ [extracellular] + tyrosine [extracellular] => arginine [extracellular] + Na+ [cytosol] + tyrosine [cytosol]. HMR_5863, encoded by SLC7A6.
- arginine [extracellular] + cysteine [cytosol] => arginine [cytosol] + cysteine [extracellular]. HMR_5931, encoded by SLC7A9 or SLC7A6 or SLC3A1.
- arginine [cytosol] + cysteine [extracellular] + Na+ [extracellular] => arginine [extracellular] + cysteine [cytosol] + Na+ [cytosol]. HMR_5868, encoded by SLC7A6.
- arginine [extracellular] + leucine [cytosol] => arginine [cytosol] + leucine [extracellular]. HMR_5932, encoded by SLC7A9 or SLC7A6 or SLC3A1.
- arginine [cytosol] + leucine [extracellular] + Na+ [extracellular] => arginine [extracellular] + leucine [cytosol] + Na+ [cytosol]. HMR_5873, encoded by SLC7A6 or SLC7A7 or SLC3A2.
- arginine [extracellular] + proline [cytosol] => arginine [cytosol] + proline [extracellular]. HMR_5933, encoded by SLC7A9 or SLC7A6 or SLC3A1.
- arginine [cytosol] + Na+ [extracellular] + proline [extracellular] => arginine [extracellular] + Na+ [cytosol] + proline [cytosol]. HMR_5878, encoded by SLC7A6.
- arginine [extracellular] + asparagine [cytosol] => arginine [cytosol] + asparagine [extracellular]. HMR_5934, encoded by SLC7A9 or SLC7A6 or SLC3A1.
- arginine [cytosol] + asparagine [extracellular] + Na+ [extracellular] => arginine [extracellular] + asparagine [cytosol] + Na+ [cytosol]. HMR_5883, encoded by SLC7A6.
- arginine [extracellular] + valine [cytosol] => arginine [cytosol] + valine [extracellular]. HMR_5935, encoded by SLC7A9 or SLC7A6 or SLC3A1.
- arginine [cytosol] + Na+ [extracellular] + valine [extracellular] => arginine [extracellular] + Na+ [cytosol] + valine [cytosol]. HMR_5888, encoded by SLC7A6.
- arginine [extracellular] + threonine [cytosol] => arginine [cytosol] + threonine [extracellular]. HMR_5936, encoded by SLC7A9 or SLC7A6 or SLC3A1.
- arginine [cytosol] + Na+ [extracellular] + threonine [extracellular] => arginine [extracellular] + Na+ [cytosol] + threonine [cytosol]. HMR_5893, encoded by SLC7A6.
- arginine [extracellular] + homoserine [cytosol] => arginine [cytosol] + homoserine [extracellular]. HMR_5937, encoded by SLC7A9 or SLC7A6 or SLC3A1.
- arginine [cytosol] + homoserine [extracellular] + Na+ [extracellular] => arginine [extracellular] + homoserine [cytosol] + Na+ [cytosol]. HMR_5898, encoded by SLC7A6.
- arginine [extracellular] + isoleucine [cytosol] => arginine [cytosol] + isoleucine [extracellular]. HMR_5938, encoded by SLC7A9 or SLC7A6 or SLC3A1.
- arginine [cytosol] + isoleucine [extracellular] + Na+ [extracellular] => arginine [extracellular] + isoleucine [cytosol] + Na+ [cytosol]. HMR_5903, encoded by SLC7A6.
- arginine [extracellular] + chloride [extracellular] + 2 Na+ [extracellular] => arginine [cytosol] + chloride [cytosol] + 2 Na+ [cytosol]. HMR_9592, encoded by SLC6A9.
- arginine [extracellular] + histidine [cytosol] <=> arginine [cytosol] + histidine [extracellular]. Y+Lat2 Utilized Transport, encoded by SLC7A6. PMID 14770309, 14770310.
- arginine [extracellular] + citrulline [cytosol] <=> arginine [cytosol] + citrulline [extracellular]. Y+Lat2 Utilized Transport, encoded by SLC7A6. PMID 14770309, 14770310.
- arginine [cytosol] + glutamine [extracellular] + H+ [extracellular] => arginine [extracellular] + glutamine [cytosol] + H+ [cytosol]. Transport of Glutamine by Y+Lat1 Or Y+Lat2 with Symporter of H, encoded by SLC7A6 or SLC7A7 or SLC3A2. PMID 11546643, 18195088.
- arginine [extracellular] + lysine [cytosol] => arginine [cytosol] + lysine [extracellular]. Arginine/Lysine Exchanger (Arg In), encoded by SLC7A6 or SLC3A2. PMID 14770310.
- arginine [cytosol] + histidine [extracellular] + Na+ [extracellular] => arginine [extracellular] + histidine [cytosol] + Na+ [cytosol]. Transport of L-Histidine by Y+Lat1 Or Y+Lat2 Transporters, encoded by SLC7A6 or SLC7A7 or SLC3A2. PMID 11546643, 18195088.
- arginine [extracellular] + chloride [extracellular] + Na+ [extracellular] => arginine [cytosol] + chloride [cytosol] + Na+ [cytosol]. Arginine Transport by B0At3, encoded by SLC6A18 or CLTRN.
- arginine [cytosol] + H+ [extracellular] + histidine [extracellular] => arginine [extracellular] + H+ [cytosol] + histidine [cytosol]. Transport of Histidine by Y+Lat1 Or Y+Lat2 with Symporter of H, encoded by SLC7A6 or SLC7A7 or SLC3A2. PMID 11546643, 18195088.
- arginine [extracellular] + ornithine [cytosol] <=> arginine [cytosol] + ornithine [extracellular]. Y+Lat2 Utilized Transport, encoded by SLC7A6. PMID 14770309, 14770310.
- arginine [cytosol] + H+ [extracellular] + leucine [extracellular] => arginine [extracellular] + H+ [cytosol] + leucine [cytosol]. Transport of Leucine by Y+Lat1 Or Y+Lat2 with Symporter of H, encoded by SLC7A6 or SLC7A7 or SLC3A2. PMID 11546643, 18195088.
- arginine [extracellular] + putrescine [cytosol] => arginine [cytosol] + putrescine [extracellular]. Putrescine Export via Putrescine/Arginine Exchanger (EC 3.6.3.44), encoded by SLC7A7 or SLC3A2.
- arginine [cytosol] + H+ [extracellular] + methionine [extracellular] => arginine [extracellular] + H+ [cytosol] + methionine [cytosol]. Transport of Methionine by Y+Lat1 Or Y+Lat2 with Symporter of H, encoded by SLC7A6 or SLC7A7 or SLC3A2. PMID 11546643, 18195088.
- methionine [cytosol] => methionine [extracellular]. HMR_5073, encoded by SLC7A2 or SLC7A8 or SLC7A5 or SLC36A1 or SLC7A1 or SLC43A1 or SLC7A7 or SLC7A3 or SLC43A2 or SLC3A2.
- methionine [extracellular] + Na+ [extracellular] => methionine [cytosol] + Na+ [cytosol]. HMR_5324, encoded by SLC6A15 or SLC38A1 or SLC38A2 or SLC38A4 or SLC6A19 or SLC22A5.
- glycine [cytosol] + methionine [extracellular] <=> glycine [extracellular] + methionine [cytosol]. HMR_5461, encoded by SLC7A5.
- glycine [extracellular] => glycine [cytosol]. HMR_5076, encoded by SLC7A2 or SLC7A8 or SLC7A5 or SLC36A1 or SLC7A10 or SLC7A1 or SLC43A1 or SLC7A7 or SLC6A18 or SLC7A3 or SLC43A2 or SLC3A2.
- glutamine [cytosol] + glycine [extracellular] <=> glutamine [extracellular] + glycine [cytosol]. HMR_5459, encoded by SLC7A5.
- glutamine [cytosol] <=> glutamine [extracellular]. HMR_5078, encoded by SLC7A2 or SLC7A8 or SLC7A5 or SLC36A1 or SLC7A1 or SLC43A1 or SLC7A7 or SLC7A3 or SLC43A2 or SLC3A2.
- glutamine [extracellular] + Na+ [extracellular] => glutamine [cytosol] + Na+ [cytosol]. HMR_5308, encoded by SLC6A15 or SLC1A5 or SLC38A1 or SLC38A2 or SLC38A4 or SLC6A19.
- glutamine [cytosol] + serine [extracellular] <=> glutamine [extracellular] + serine [cytosol]. HMR_5487, encoded by SLC7A5 or SLC7A10 or SLC3A2.
- glutamine [extracellular] + H+ [cytosol] + 2 Na+ [extracellular] => glutamine [cytosol] + H+ [extracellular] + 2 Na+ [cytosol]. HMR_5310, encoded by SLC38A5 or SLC38A3.
- glutamine [cytosol] + methionine [extracellular] <=> glutamine [extracellular] + methionine [cytosol]. HMR_5488, encoded by SLC7A5.
- glutamine [cytosol] + tryptophan [extracellular] <=> glutamine [extracellular] + tryptophan [cytosol]. HMR_5489, encoded by SLC7A5.
- glutamine [cytosol] + phenylalanine [extracellular] <=> glutamine [extracellular] + phenylalanine [cytosol]. HMR_5490, encoded by SLC7A5.
- glutamine [cytosol] + tyrosine [extracellular] <=> glutamine [extracellular] + tyrosine [cytosol]. HMR_5491, encoded by SLC7A5.
- cysteine [cytosol] + glutamine [extracellular] <=> cysteine [extracellular] + glutamine [cytosol]. HMR_5492, encoded by SLC7A5 or SLC7A10 or SLC3A2.
- cysteine [extracellular] => cysteine [cytosol]. HMR_5084, encoded by SLC7A2 or SLC7A8 or SLC7A5 or SLC36A1 or SLC7A10 or SLC7A1 or SLC43A1 or SLC7A7 or SLC7A3 or SLC43A2 or SLC3A2.
- cysteine [cytosol] + glycine [extracellular] <=> cysteine [extracellular] + glycine [cytosol]. HMR_5465, encoded by SLC7A8 or SLC7A5 or SLC3A2.
- cysteine [cytosol] + serine [extracellular] <=> cysteine [extracellular] + serine [cytosol]. HMR_5504, encoded by SLC7A5.
- cysteine [cytosol] + methionine [extracellular] <=> cysteine [extracellular] + methionine [cytosol]. HMR_5515, encoded by SLC7A5.
- cysteine [cytosol] + tryptophan [extracellular] <=> cysteine [extracellular] + tryptophan [cytosol]. HMR_5525, encoded by SLC7A5.
- cysteine [cytosol] + phenylalanine [extracellular] <=> cysteine [extracellular] + phenylalanine [cytosol]. HMR_5534, encoded by SLC7A5 or ABCA1.
- cysteine [cytosol] + tyrosine [extracellular] <=> cysteine [extracellular] + tyrosine [cytosol]. HMR_5542, encoded by SLC7A5.
- cysteine [extracellular] + leucine [cytosol] => cysteine [cytosol] + leucine [extracellular]. HMR_5550, encoded by SLC7A9 or SLC3A1.
- cysteine [cytosol] + proline [extracellular] <=> cysteine [extracellular] + proline [cytosol]. HMR_5551, encoded by SLC7A5.
- asparagine [cytosol] + cysteine [extracellular] <=> asparagine [extracellular] + cysteine [cytosol]. HMR_5552, encoded by SLC7A5.
- asparagine [extracellular] => asparagine [cytosol]. HMR_5088, encoded by SLC7A2 or SLC7A8 or SLC7A5 or SLC36A1 or SLC7A1 or SLC43A1 or SLC7A7 or SLC7A3 or SLC43A2 or SLC3A2.
- asparagine [cytosol] + glycine [extracellular] <=> asparagine [extracellular] + glycine [cytosol]. HMR_5468, encoded by SLC7A5.
- asparagine [extracellular] + Na+ [extracellular] => asparagine [cytosol] + Na+ [cytosol]. HMR_5311, encoded by SLC6A15 or SLC38A1 or SLC38A2 or SLC38A4.
- asparagine [cytosol] + glutamine [extracellular] <=> asparagine [extracellular] + glutamine [cytosol]. HMR_5495, encoded by SLC7A5.
- asparagine [extracellular] + H+ [cytosol] + 2 Na+ [extracellular] => asparagine [cytosol] + H+ [extracellular] + 2 Na+ [cytosol]. HMR_5313, encoded by SLC38A5 or SLC38A3.
- asparagine [cytosol] + serine [extracellular] <=> asparagine [extracellular] + serine [cytosol]. HMR_5507, encoded by SLC7A5.
- asparagine [cytosol] + methionine [extracellular] <=> asparagine [extracellular] + methionine [cytosol]. HMR_5518, encoded by SLC7A5.
- asparagine [cytosol] + tryptophan [extracellular] <=> asparagine [extracellular] + tryptophan [cytosol]. HMR_5528, encoded by SLC7A5 or ABCA1.
- asparagine [cytosol] + phenylalanine [extracellular] <=> asparagine [extracellular] + phenylalanine [cytosol]. HMR_5537, encoded by SLC7A5 or ABCA1.
- asparagine [cytosol] + tyrosine [extracellular] <=> asparagine [extracellular] + tyrosine [cytosol]. HMR_5545, encoded by SLC7A5.
- asparagine [cytosol] + leucine [extracellular] <=> asparagine [extracellular] + leucine [cytosol]. HMR_5558, encoded by SLC7A5.
- asparagine [cytosol] + proline [extracellular] <=> asparagine [extracellular] + proline [cytosol]. HMR_5563, encoded by SLC7A5.
- asparagine [cytosol] + valine [extracellular] <=> asparagine [extracellular] + valine [cytosol]. HMR_5568, encoded by SLC7A5.
- asparagine [cytosol] + threonine [extracellular] <=> asparagine [extracellular] + threonine [cytosol]. HMR_5569, encoded by SLC7A5.
- asparagine [cytosol] + homoserine [extracellular] <=> asparagine [extracellular] + homoserine [cytosol]. HMR_5570, encoded by SLC7A5.
- asparagine [cytosol] + isoleucine [extracellular] <=> asparagine [extracellular] + isoleucine [cytosol]. HMR_5571, encoded by SLC7A5.
- asparagine [extracellular] + glycine [cytosol] + Na+ [extracellular] => asparagine [cytosol] + glycine [extracellular] + Na+ [cytosol]. HMR_5752, encoded by SLC7A6.
- asparagine [cytosol] + glycine [extracellular] + Na+ [extracellular] => asparagine [extracellular] + glycine [cytosol] + Na+ [cytosol]. HMR_5597, encoded by SLC7A6 or SLC7A5.
- asparagine [extracellular] + glutamine [cytosol] + Na+ [extracellular] => asparagine [cytosol] + glutamine [extracellular] + Na+ [cytosol]. HMR_5754, encoded by SLC7A6 or SLC1A5.
- asparagine [cytosol] + glutamine [extracellular] + Na+ [extracellular] => asparagine [extracellular] + glutamine [cytosol] + Na+ [cytosol]. HMR_5627, encoded by SLC7A6 or SLC1A5.
- asparagine [extracellular] + Na+ [extracellular] + serine [cytosol] => asparagine [cytosol] + Na+ [cytosol] + serine [extracellular]. HMR_5755, encoded by SLC7A6 or SLC1A5.
- asparagine [cytosol] + Na+ [extracellular] + serine [extracellular] => asparagine [extracellular] + Na+ [cytosol] + serine [cytosol]. HMR_5642, encoded by SLC7A6 or SLC1A5.
- asparagine [extracellular] + methionine [cytosol] + Na+ [extracellular] => asparagine [cytosol] + methionine [extracellular] + Na+ [cytosol]. HMR_5756, encoded by SLC7A6.
- asparagine [cytosol] + methionine [extracellular] + Na+ [extracellular] => asparagine [extracellular] + methionine [cytosol] + Na+ [cytosol]. HMR_5657, encoded by SLC7A6 or SLC7A5.
- asparagine [extracellular] + Na+ [extracellular] + tryptophan [cytosol] => asparagine [cytosol] + Na+ [cytosol] + tryptophan [extracellular]. HMR_5757, encoded by SLC7A6.
- asparagine [cytosol] + Na+ [extracellular] + tryptophan [extracellular] => asparagine [extracellular] + Na+ [cytosol] + tryptophan [cytosol]. HMR_5672, encoded by SLC7A6 or SLC7A5.
- asparagine [extracellular] + Na+ [extracellular] + phenylalanine [cytosol] => asparagine [cytosol] + Na+ [cytosol] + phenylalanine [extracellular]. HMR_5758, encoded by SLC7A6.
- asparagine [cytosol] + Na+ [extracellular] + phenylalanine [extracellular] => asparagine [extracellular] + Na+ [cytosol] + phenylalanine [cytosol]. HMR_5687, encoded by SLC7A6.
- asparagine [extracellular] + Na+ [extracellular] + tyrosine [cytosol] => asparagine [cytosol] + Na+ [cytosol] + tyrosine [extracellular]. HMR_5759, encoded by SLC7A6.
- asparagine [cytosol] + Na+ [extracellular] + tyrosine [extracellular] => asparagine [extracellular] + Na+ [cytosol] + tyrosine [cytosol]. HMR_5702, encoded by SLC7A6.
- asparagine [extracellular] + cysteine [cytosol] + Na+ [extracellular] => asparagine [cytosol] + cysteine [extracellular] + Na+ [cytosol]. HMR_5760, encoded by SLC7A6 or SLC1A5.
- asparagine [cytosol] + cysteine [extracellular] + Na+ [extracellular] => asparagine [extracellular] + cysteine [cytosol] + Na+ [cytosol]. HMR_5717, encoded by SLC7A6 or SLC1A5 or SLC1A4.
- asparagine [extracellular] + leucine [cytosol] + Na+ [extracellular] => asparagine [cytosol] + leucine [extracellular] + Na+ [cytosol]. HMR_5761, encoded by SLC7A6.
- asparagine [cytosol] + leucine [extracellular] + Na+ [extracellular] => asparagine [extracellular] + leucine [cytosol] + Na+ [cytosol]. HMR_5732, encoded by SLC7A6.
- asparagine [extracellular] + Na+ [extracellular] + proline [cytosol] => asparagine [cytosol] + Na+ [cytosol] + proline [extracellular]. HMR_5762, encoded by SLC7A6.
- asparagine [cytosol] + Na+ [extracellular] + proline [extracellular] => asparagine [extracellular] + Na+ [cytosol] + proline [cytosol]. HMR_5747, encoded by SLC7A6.
- asparagine [extracellular] + Na+ [extracellular] + valine [cytosol] => asparagine [cytosol] + Na+ [cytosol] + valine [extracellular]. HMR_5763, encoded by SLC7A6.
- asparagine [cytosol] + Na+ [extracellular] + valine [extracellular] => asparagine [extracellular] + Na+ [cytosol] + valine [cytosol]. HMR_5778, encoded by SLC7A6.
- asparagine [extracellular] + Na+ [extracellular] + threonine [cytosol] => asparagine [cytosol] + Na+ [cytosol] + threonine [extracellular]. HMR_5764, encoded by SLC7A6 or SLC1A5.
- asparagine [cytosol] + Na+ [extracellular] + threonine [extracellular] => asparagine [extracellular] + Na+ [cytosol] + threonine [cytosol]. HMR_5793, encoded by SLC7A6 or SLC1A5.
- asparagine [extracellular] + homoserine [cytosol] + Na+ [extracellular] => asparagine [cytosol] + homoserine [extracellular] + Na+ [cytosol]. HMR_5765, encoded by SLC7A6.
- asparagine [cytosol] + homoserine [extracellular] + Na+ [extracellular] => asparagine [extracellular] + homoserine [cytosol] + Na+ [cytosol]. HMR_5808, encoded by SLC7A6.
- asparagine [extracellular] + isoleucine [cytosol] + Na+ [extracellular] => asparagine [cytosol] + isoleucine [extracellular] + Na+ [cytosol]. HMR_5766, encoded by SLC7A6.
- asparagine [cytosol] + isoleucine [extracellular] + Na+ [extracellular] => asparagine [extracellular] + isoleucine [cytosol] + Na+ [cytosol]. HMR_5823, encoded by SLC7A6.
- asparagine [extracellular] + lysine [cytosol] + Na+ [extracellular] => asparagine [cytosol] + lysine [extracellular] + Na+ [cytosol]. HMR_5882, encoded by SLC7A6.
- asparagine [cytosol] + lysine [extracellular] => asparagine [extracellular] + lysine [cytosol]. HMR_5918, encoded by SLC7A9 or SLC7A6 or SLC3A1.
- asparagine [extracellular] + Na+ [extracellular] + ornithine [cytosol] => asparagine [cytosol] + Na+ [cytosol] + ornithine [extracellular]. HMR_5884, encoded by SLC7A6.
- asparagine [cytosol] + ornithine [extracellular] => asparagine [extracellular] + ornithine [cytosol]. HMR_5950, encoded by SLC7A9 or SLC7A6 or SLC3A1.
- asparagine [extracellular] + histidine [cytosol] + Na+ [extracellular] => asparagine [cytosol] + histidine [extracellular] + Na+ [cytosol]. HMR_5885, encoded by SLC7A6.
- asparagine [cytosol] + histidine [extracellular] => asparagine [extracellular] + histidine [cytosol]. HMR_5966, encoded by SLC7A9 or SLC7A6 or SLC3A1.
- asparagine [extracellular] + citrulline [cytosol] + Na+ [extracellular] => asparagine [cytosol] + citrulline [extracellular] + Na+ [cytosol]. HMR_5886, encoded by SLC7A6.
- asparagine [cytosol] + citrulline [extracellular] => asparagine [extracellular] + citrulline [cytosol]. HMR_5982, encoded by SLC7A9 or SLC7A6 or SLC3A1.
- asparagine [extracellular] + H+ [cytosol] + Na+ [extracellular] => asparagine [cytosol] + H+ [extracellular] + Na+ [cytosol]. HMR_6382, encoded by SLC38A5 or SLC38A1 or SLC38A2 or SLC38A4.
- asparagine [extracellular] + valine [cytosol] <=> asparagine [cytosol] + valine [extracellular]. Amino Acid-Polyamine-Organocation (Apc) Tcdb:2.A.3.8.1, encoded by SLC7A5. PMID 14770309, 14770310.
- asparagine [extracellular] + threonine [cytosol] <=> asparagine [cytosol] + threonine [extracellular]. Amino Acid-Polyamine-Organocation (Apc) Tcdb:2.A.3.8.1, encoded by SLC7A5. PMID 14770309, 14770310.
- asparagine [extracellular] + homoserine [cytosol] <=> asparagine [cytosol] + homoserine [extracellular]. Amino Acid-Polyamine-Organocation (Apc) Tcdb:2.A.3.8.1, encoded by SLC7A5. PMID 14770309, 14770310.
- asparagine [extracellular] + isoleucine [cytosol] <=> asparagine [cytosol] + isoleucine [extracellular]. Amino Acid-Polyamine-Organocation (Apc) Tcdb:2.A.3.8.1, encoded by SLC7A5. PMID 14770309, 14770310.
- isoleucine [cytosol] <=> isoleucine [extracellular]. HMR_5092, encoded by SLC7A2 or SLC7A8 or SLC7A5 or SLC36A1 or SLC7A1 or SLC43A1 or SLC7A7 or SLC7A3 or SLC43A2 or SLC3A2.
- isoleucine [extracellular] + Na+ [extracellular] => isoleucine [cytosol] + Na+ [cytosol]. HMR_5316, encoded by SLC6A15 or SLC6A19.
- glycine [cytosol] + isoleucine [extracellular] <=> glycine [extracellular] + isoleucine [cytosol]. HMR_5472, encoded by SLC7A5.
- glycine [extracellular] + Na+ [extracellular] => glycine [cytosol] + Na+ [cytosol]. HMR_5320, encoded by SLC38A1 or SLC38A2 or SLC38A4 or SLC6A19.
- glycine [cytosol] + serine [extracellular] <=> glycine [extracellular] + serine [cytosol]. HMR_5460, encoded by SLC7A5 or SLC7A10 or SLC3A2.
- glycine [cytosol] + tryptophan [extracellular] <=> glycine [extracellular] + tryptophan [cytosol]. HMR_5462, encoded by SLC7A5.
- glycine [cytosol] + phenylalanine [extracellular] <=> glycine [extracellular] + phenylalanine [cytosol]. HMR_5463, encoded by SLC7A5.
- glycine [cytosol] + tyrosine [extracellular] <=> glycine [extracellular] + tyrosine [cytosol]. HMR_5464, encoded by SLC7A5.
- glycine [cytosol] + leucine [extracellular] <=> glycine [extracellular] + leucine [cytosol]. HMR_5466, encoded by SLC7A5.
- glycine [cytosol] + proline [extracellular] <=> glycine [extracellular] + proline [cytosol]. HMR_5467, encoded by SLC7A5.
- glycine [cytosol] + valine [extracellular] <=> glycine [extracellular] + valine [cytosol]. HMR_5469, encoded by SLC7A5.
- glycine [cytosol] + threonine [extracellular] <=> glycine [extracellular] + threonine [cytosol]. HMR_5470, encoded by SLC7A5 or SLC7A10 or SLC3A2.
- glycine [cytosol] + homoserine [extracellular] <=> glycine [extracellular] + homoserine [cytosol]. HMR_5471, encoded by SLC7A5.
- glutamine [cytosol] + glycine [extracellular] + Na+ [extracellular] => glutamine [extracellular] + glycine [cytosol] + Na+ [cytosol]. HMR_5588, encoded by SLC7A6 or SLC7A5.
- glutamine [cytosol] + leucine [extracellular] <=> glutamine [extracellular] + leucine [cytosol]. HMR_5493, encoded by SLC7A5.
- glutamine [cytosol] + proline [extracellular] <=> glutamine [extracellular] + proline [cytosol]. HMR_5494, encoded by SLC7A5.
- glutamine [cytosol] + valine [extracellular] <=> glutamine [extracellular] + valine [cytosol]. HMR_5496, encoded by SLC7A5.
- glutamine [cytosol] + threonine [extracellular] <=> glutamine [extracellular] + threonine [cytosol]. HMR_5497, encoded by SLC7A5 or SLC7A10 or SLC3A2.
- glutamine [cytosol] + homoserine [extracellular] <=> glutamine [extracellular] + homoserine [cytosol]. HMR_5498, encoded by SLC7A5.
- glutamine [cytosol] + isoleucine [extracellular] <=> glutamine [extracellular] + isoleucine [cytosol]. HMR_5499, encoded by SLC7A5.
- glutamine [extracellular] + glycine [cytosol] + Na+ [extracellular] => glutamine [cytosol] + glycine [extracellular] + Na+ [cytosol]. HMR_5617, encoded by SLC7A6 or SLC7A5.
- glutamine [cytosol] + Na+ [extracellular] + serine [extracellular] => glutamine [extracellular] + Na+ [cytosol] + serine [cytosol]. HMR_5634, encoded by SLC7A6 or SLC1A5.
- glutamine [extracellular] + Na+ [extracellular] + serine [cytosol] => glutamine [cytosol] + Na+ [cytosol] + serine [extracellular]. HMR_5619, encoded by SLC7A6 or SLC1A5.
- glutamine [cytosol] + methionine [extracellular] + Na+ [extracellular] => glutamine [extracellular] + methionine [cytosol] + Na+ [cytosol]. HMR_5649, encoded by SLC7A6 or SLC7A5.
- glutamine [extracellular] + methionine [cytosol] + Na+ [extracellular] => glutamine [cytosol] + methionine [extracellular] + Na+ [cytosol]. HMR_5620, encoded by SLC7A6 or SLC7A5.
- glutamine [cytosol] + Na+ [extracellular] + tryptophan [extracellular] => glutamine [extracellular] + Na+ [cytosol] + tryptophan [cytosol]. HMR_5664, encoded by SLC7A6 or SLC7A5.
- glutamine [extracellular] + Na+ [extracellular] + tryptophan [cytosol] => glutamine [cytosol] + Na+ [cytosol] + tryptophan [extracellular]. HMR_5621, encoded by SLC7A6 or SLC7A5.
- glutamine [cytosol] + Na+ [extracellular] + phenylalanine [extracellular] => glutamine [extracellular] + Na+ [cytosol] + phenylalanine [cytosol]. HMR_5679, encoded by SLC7A6.
- glutamine [extracellular] + Na+ [extracellular] + phenylalanine [cytosol] => glutamine [cytosol] + Na+ [cytosol] + phenylalanine [extracellular]. HMR_5622, encoded by SLC7A6 or SLC7A5.
- glutamine [cytosol] + Na+ [extracellular] + tyrosine [extracellular] => glutamine [extracellular] + Na+ [cytosol] + tyrosine [cytosol]. HMR_5694, encoded by SLC7A6.
- glutamine [extracellular] + Na+ [extracellular] + tyrosine [cytosol] => glutamine [cytosol] + Na+ [cytosol] + tyrosine [extracellular]. HMR_5623, encoded by SLC7A6 or SLC7A5.
- cysteine [extracellular] + glutamine [cytosol] + Na+ [extracellular] => cysteine [cytosol] + glutamine [extracellular] + Na+ [cytosol]. HMR_5709, encoded by SLC7A6 or SLC1A5 or SLC1A4.
- cysteine [cytosol] + valine [extracellular] <=> cysteine [extracellular] + valine [cytosol]. HMR_5553, encoded by SLC7A5.
- cysteine [cytosol] + threonine [extracellular] <=> cysteine [extracellular] + threonine [cytosol]. HMR_5554, encoded by SLC7A5.
- cysteine [cytosol] + homoserine [extracellular] <=> cysteine [extracellular] + homoserine [cytosol]. HMR_5555, encoded by SLC7A5.
- cysteine [cytosol] + isoleucine [extracellular] <=> cysteine [extracellular] + isoleucine [cytosol]. HMR_5556, encoded by SLC7A5.